AGORA2 Escherichia coli DEC5C: Exchange/demand reaction
Organism: Escherichia coli DEC5C
576 reactions and 115 genes.

- ATP + H2O -> ADP + H+ + phosphate in the cytosol. Demand for ATP, Cytosolic, no gene assigned. MetaNetX MNXR892.
- -> DNA replication in the cytosol. DNA replication, encoded by BC01_RS19150 and (BC01_RS25250 or WP_000126687.1 or BC01_RS00410) and unknown gene and BC01_RS04795 and unknown gene and BC01_RS24510 and BC01_RS07810 and unknown gene and BC01_RS23175 and (WP_000059116.1 or BC01_RS23180) and unknown gene and BC01_RS15275 and BC01_RS19220 and unknown genes and (BC01_RS23165 or WP_000072067.1) and unknown gene and (BC01_RS19390 or WP_000833618.1 or WP_001417705.1 or WP_000918827.1) and (WP_001295576.1 or BC01_RS09075) and BC01_RS03345 and BC01_RS01385 and BC01_RS23765 and (BC01_RS14375 or WP_001281251.1).
- -> Protein biosynthesis in the cytosol. Protein biosynthesis, encoded by BC01_RS00560 and unknown gene and BC01_RS00575 and BC01_RS25990 and BC01_RS22550 and BC01_RS24805 and BC01_RS20635 and BC01_RS11090 and BC01_RS06815 and BC01_RS23185 and BC01_RS20190 and BC01_RS11950 and BC01_RS19895 and BC01_RS20625 and BC01_RS20560 and BC01_RS20645 and (BC01_RS18130 or BC01_RS25630) and BC01_RS20610 and BC01_RS20710 and unknown genes and BC01_RS20575 and (BC01_RS02260 or BC01_RS24515) and BC01_RS11080 and BC01_RS20580 and BC01_RS10680 and BC01_RS20550 and BC01_RS20630 and BC01_RS24810 and BC01_RS19385 and BC01_RS11105 and BC01_RS17045 and BC01_RS16605 and BC01_RS20195 and BC01_RS13730 and BC01_RS22175 and BC01_RS01405 and BC01_RS22170 and (BC01_RS02255 or BC01_RS20565) and BC01_RS20650 and BC01_RS20600 and BC01_RS20590 and BC01_RS22545 and BC01_RS20655 and BC01_RS20595 and BC01_RS20540 and BC01_RS06530 and BC01_RS20620 and unknown gene and BC01_RS26000 and BC01_RS11075 and BC01_RS20665 and BC01_RS26005 and BC01_RS20715 and BC01_RS16275 and BC01_RS26280 and BC01_RS15230 and BC01_RS20660 and BC01_RS20670 and BC01_RS11900 and BC01_RS01310 and BC01_RS20585 and BC01_RS16260 and BC01_RS19995 and BC01_RS20615 and BC01_RS15760 and BC01_RS20555 and BC01_RS24815 and BC01_RS20000 and BC01_RS07760 and BC01_RS04805 and BC01_RS20640 and (BC01_RS20505 or WP_000004459.1) and BC01_RS20675 and BC01_RS11095 and BC01_RS20605 and BC01_RS20895.
- -> RNA transcription in the cytosol. RNA transcription, encoded by BC01_RS24825 and (WP_001031057.1 or BC01_RS19915) and unknown gene and BC01_RS24820 and unknown gene and BC01_RS20545 and BC01_RS16265 and (WP_000437371.1 or BC01_RS19395) and BC01_RS19340 and unknown gene and BC01_RS14850 and (BC01_RS23190 or WP_000239730.1) and BC01_RS16055.
Boundary reactions, cytosol, leaves the system: 4-Hydroxy-benzyl alcohol; 5-deoxyribose; 5-Methylthio-D-ribose; S-Adenosyl-4-methylthio-2-oxobutanoate; glycolaldehyde; Hydroquinone; Sodium; Biotin; 5-Deoxyadenosine; glycine betaine; KDO(2)-lipid IV(A) with laurate; [ThiS protein].
Boundary reactions, cytosol, both ways: 4,5-dihydroxy-2,3-pentanedione; Produced biomass; 5,6-Dimethylbenzimidazole; Sulfur; Thiocarboxy-[ThiS protein].
Boundary reactions, extracellular space, both ways: 1,5-Diaminopentane; 1-hydroxy S-ibuprofen; 1-hydroxy S-ibuprofen-glucuronide; 1-OH-midazolam-glucuronide; 1-OH-midazolam; 2-Dehydro-3-deoxy-D-gluconate; 2-Demethylmenaquinone 8; 2-hydroxy-atorvastatin-acid / ortho-hydroxy-atorvastatin acid; 2-hydroxy-atorvastatin-acyl-glucuronide; 2-hydroxy-atorvastatin-lactone / ortho-hydroxy-atorvastatin lactone; 2-hydroxy-atorvastatin-lactone-glucuronide; 2-hydroxy-S-ibuprofen; 2-hydroxy S-ibuprofen-glucuronide; 2-Oxobutanoate; 2-Hydroxycarbamazepine; 2-Hydroxy Carbamazepine Glucuronide; 2-Hydroxymetronidazole; 2-Hydroxymetronidazole Glucuronide; L-dopa; 3-hydroxy S-ibuprofen; 3-hydroxy S-ibuprofen-glucuronide; 3-methoxy-acetaminophen; 3-Hydroxycarbamazepine; 3-Hydroxy Carbamazepine Glucuronide; 3-Hydroxydesloratadine; 3-Hydroxydesloratadine Glucuronide; 3-Hydroxy N-Desethylamiodarone (3-Hydroxy_MDEA) (M8); 3-Hydroxy N-Desethylamiodarone Glucuronide (3-Hydroxy_MDEA_Glc) (M15); 3-Hydroxymorphinan; 3-Hydroxymorphinan O-Glucuronide; 4-Aminobutanoate; 4-Aminobenzoate; 4-Dehydroxytempol; 4-Dehydroxytempol 1-O-Glucuronide; 4-OH-midazolam-glucuronide; 4-Hydroxydiclofenac; 4-Hydroxydiclofenac Glucuronide; 4-Hydroxybenzyl Ketoprofen; 4-Hydroxybenzyl Ketoprofen Glucuronide; 4-Hydroxy Levamisole (M1); 4-Hydroxy Levamisole Glucuronide; 4-Hydroxymethamphetamine; 4-Hydroxymethamphetamine Glucuronide; 4-Hydroxypropanolol; 4-Hydroxypropranolol Glucuronide; 4-Hydroxytriazolam; 4-Hydroxy Triazolam Glucuronide; 4-Hydroxyvoriconazole; 4-Hydroxyvoriconazole Glucuronide; 4-OH-midazolam; 5-Aminosalicylic Acid (Mesalamine); 5-Fluorouracil; 5-Methyltetrahydrofolate; 5-Hydroxy-Sulfapyridine; 5-Hydroxy-Sulfapyridine-O-Glucuronide; 5-hydroxy-fluvastatin; 5-hydroxy-fluvastatin-glucuronide; 6-beta-OH-gliclazide; 6-beta-OH-gliclazide-glucuronide; 6-hydroxy-fluvastatin; 6-hydroxy-fluvastatin-glucuronide; 7-Aminoclonazepam; 7-beta-OH-gliclazide; 7-beta-OH-gliclazide-glucuronide; 7-Dehydrochenodeoxycholate; 3alpha,12alpha-Dihydroxy-7-oxo-5beta-cholanate; 7-hydroxy-Efavirenz; 7-hydroxy-Efavirenz Glucuronide; 8,14-Dihydroxyefavirenz; 8,14-Dihydroxyefavirenz Glucuronide; 8-hydroxy-Efavirenz; 8-hydroxy-Efavirenz Glucuronide; chenodeoxycholate; L-cysteate(1-); N-Hydroxylated Phenacetin; N-Hydroxylated Phenacetin Glucuronide; R-6-Hydroxywarfarin; R-6-Hydroxywarfarin Glucuronate; R-7-Hydroxywarfarin; R-7-Hydroxy Warfarin Glucuronate; R-8-Hydroxywarfarin; R-8-Hydroxywarfarin Glucuronate; S-4-Hydroxywarfarin; S-4-Hydroxywarfarin Glucuronate; S-6-Hydroxywarfarin; S-6-Hydroxywarfarin Glucuronate; Acetate; N-Acetyl-5-Aminosalicylic Acid; Acetyl 4-Aminobenzoylglycine; Acetyl 4-Aminobenzoylglycine Glucuronide; Acetaldehyde; N-acetyl-D-glucosamine; N-Acetylisoniazid; acetaminophen/ paracetamol; Acetaminophen Glucuronide; Acetaminophen glucuronide; Adenosine; Adenosylcobalamin; 2-Oxoglutarate; D-alanine; L-alanine; L-alanyl-L-aspartate; L-alanyl-L-glutamine; L-alanyl-L-glutamate; L-alanylglycine; L-alanyl-L-histidine; L-alanyl-L-leucine; L-alanyl-L-threonine; Allantoin; 4-Hydroxyalprazolam; 4-Hydroxyalprazolam Glucuronide; Alpha-Hydroxyalprazolam; Alpha-Hydroxyalprazolam Glucuronide; Desmethylalfentanil (AM14); Desmethylalfentanil Glucuronide (AM14 Glucuronide); AM1c (cyclosporine); AM1c-glucuronide (cyclosporine); N-(4-Hydroxyphenyl)Propanamide (AM5); N-(4-Hydroxyphenyl)Propanamide Glucuronide (AM5 Glucuronide); Desmethylnoralfentanil (AM6); Desmethylnoralfentanil Glucuronide (AM6 Glucuronide); Amiodarone; Carboxylamiodarone (M12); Carboxylamiodarone Glucuronide (M19); Amiodarone Glucuronide (M16); 4-Aminobenzoylglycine; 4-Aminobenzoylglycine Glucuronide; Oxidation Product Of M3 M6; Amantadine M6 Glucuronide; 7-Amino Nitrozepam; L-arabinose; Arbutin; L-arginine; L-asparagine; arsenite; arsenate; L-aspartate; atorvastatin-acid; atorvastatin-acyl-glucuronide / G2; atorvastatin-ether-glucuronide -G1; atorvastatin-lactone; atorvastatin-lactone-ether-glucuronide / G3; (Bis-(P-Hydroxyphenyl)-Pyridyl-2-Methane; Bis-(P-Hydroxy-Phenyl)-Pyridyl-2-Methane Glucuronide; BILR 355; BILR M10; BILR M12; BILR M14; BILR M15; BILR M16.
Boundary reactions, extracellular space, both ways: BILR M7; Bosentan; Bosentan Glucuronide; Biotin; butanesulfonate; benzoate; Benzoic Acid Glucuronide; Benzamide; calcium(2+); S-carboxy ibuprofen; S-carboxy ibuprofen glucuronide; Cob(I)alamin; Cob(II)alamin; Carbamazepine; Carbamazepine Glucuronide; Cadmium; CD6168; CD6168 Glucuronide; L-cysteinylglycine; Chloramphenicol; Chloramphenicol 3-Glucuronide; Choline; Cholate; Citrate; Chloride; Celecoxib; Carboxycelecoxib; Carboxycelecoxib Glucuronide; Celecoxib Glucuronide; Clopidogrel Carboxylic Acid; Clopidogrel Acyl-Beta-D-Glucuronide; Carbon dioxide; Co2+; L-Carnitine; cerivastatin-M1; cerivastatin-M23; cytosine; crotonobetaine; Cu2+; cerivastatin-M1-glucuronide; cerivastatin-M23-glucuronide; Cyanate; Cytidine; Clonazepam; Deaminated Amiodarone (M5); Deaminated Amiodarone Glucuronide (M14); 2-deoxyadenosine; Diclofenac; Diclofenac Acyl Glucuronide; deoxycholic acid; Deoxycytidine; Di-N-Desethylamiodarone (DDEA); Di-N-Desethylamiodarone Glucuronide Conjugate (DDEA_Glc); Desmethylastemizole; Desmethylastemozole Glucuronide; Gemcitabine; 2,2-Difluorodeoxyuridine; glycochenodeoxycholate; Deoxyguanosine; 2,3-dihydroxicinnamic acid; 3-(2,3-Dihydroxyphenyl)propanoate; Digoxin; Digoxin 16-Glucuronide; Deoxyinosine; Deleobuvir; Deleobuvir Glucuronide; Dimethylamine; Dimethyl sulfide; Dimethyl sulfoxide; 5-O-Desmethyl Donepezil; 6-O-Desmethyldonepezil; Donepezil Metabolite M11; Donepezil Metabolite M12; Donepezil Metabolite M13; Donepezil Metabolite M14; Donepezil Metabolite M9; Etravarine Dihydroxylated (M4, M5, M6); Etravarine Dihydroxylated Glucuronide; Dihydroxyvoriconazole; Dihydroxyvoriconazole Glucuronide; Dopamine; 2-deoxy-D-ribose; Deoxyuridine; Dextrorphan; Dextrorphan O-Glucuronide; Efavirenz; Efavirenz Glucuronide; Eltrombopag; Eltrombopag Glucuronide (M2); Eltrombopag M3 (Glucuronide Conjugate); Eltrombopag M4 (Glucuronide Conjugate); Estradiol c; 17beta-estradiol 3-glucosiduronic acid; Estriol c; 16-Glucuronide-estriol; Estrone cytosol; estrone 3-glucosiduronic acid; Ethanolamine; ethanesulfonate; Ethanol; Ezetimibe; Ezetimibe Glucuronide; formaldehyde; 5-Fluorocytosine; Fe2+; Fe3+; Ferrichrome; Folate; Formate; D-Fructose; D-Fructuronate; L-Fucose 1-phosphate; Fumarate; fluvastatin; fluvstatin-glucuronide; des-isopropyl-dihydro-fluvastatin-tetranor; des-isopropyl-dihydro-fluvastatin-tetranor-glucuronide; D-Glucose 6-phosphate; D-Galactose; D-Galactarate; D-Galactonate; galactitol; D-Galacturonate; D-Glucosamine; gamma-butyrobetaine; glycocholate; glucuronide-conjugate of 3-methoxy-acetaminophen; D-glucose; D-gluconate; D-glucarate(2-); D-glucuronate; L-glutamine; Galantamine; Galantamine Glucuronide; L-glutamate; Glycine; Glycyl-L-asparagine; Glycyl-L-aspartate; glycine betaine; Glycerol; Glycerol 3-phosphate; glycolate; Gly-Cys; Glycyl-L-glutamine; Glycyl-L-glutamate; Glycylleucine; Glycyl-L-methionine; Glycylphenylalanine; Glycylproline; Glycyl-L-tyrosine.
Boundary reactions, extracellular space, both ways: Gemfibrozil; Gemfibrozil 1-O-Beta-Glucuronide; Gemfibrozil M1 (4-Ring Hydroxylated Metabolite); Gemfibrozil M2 (Benzyl Alcohol Metabolite); Gemfibrozil M3 (Benzoic Acid Metabolite); M3 Glucuronide; M2 Glucuronide; M1 Glucuronide; Guanosine; glucuronide-thiomethyl-acetaminophen conjugate; proton; Hydrogen; Water; Hexadecanoate (n-C16:0); hexanesulfonate; Hg2+; L-histidine; Hesperetin; Hesperetin 3,7-Diglucuronide; Hesperetin 3-O-Glucuronide (Aglycone Of Hesperidin); Hesperetin 3-O-Sulfate; Hesperetin 3-O-Glucuronide 7-Sulfate; Hesperetin 7-O-Glucuronide (Aglycone Of Hesperidin); Hesperetin 7-O-Sulfate; Hesperetin 7-O-Glucuronide 3-Sulfate; Hypoxanthine; ibuprofen-S; ibuprofen acyl glucuronide; L-Idonate; L-isoleucine; Indomethacin; Indomethacin Glucuronide; indole-3-acetate; Indole; Inosine; Indinavir; Indanyl Glucuronide M1; Isethionic acid; Isoniazid; Isosorbide 5-Mononitrate; Isosorbide 5-Mononitrate 2-Beta-D-Glucuronide; potassium; Ketoprofen (2-(3-Benzoylphenyl)Propionic Acid); Ketoprofen Glucuronide; D-lactate; L-lactate; Lactulose; Lactose; L-leucine; Losartan-E3174/ losartan-M6; Losartan; Losartan-N1-glucuronide; Losartan-M4 (glucuronide derivative); Losartan-N2-glucuronide / Losartan-M7; L-lysine; L-malate; Maltose; Maltohexaose; maltotriose; D-Mannose; D-Mannose 6-phosphate; mannotriose (beta-1,4); Midazolam; Midazolam Glucuronide; Midazolam-Glucuronide; Melibiose; methanol; D-Methionine; L-methionine; L-methionyl-L-alanine; L-methionine-R-sulfoxide; L-Methionine Sulfoxide; magnesium; Misonidazole; Misonidazole Glucuronide; Mn2+; D-Mannitol; 3-(n-Morpholino)Propanesulfonic Acid; Menaquinone 7; Menaquinone 8; Morphine; Morphine 3-Glucuronide; Morphine 6-Glucuronide; methanesulfonate; Metronidazole; Metronidazole Beta-D-Glucuronide; Sodium; Nicotinate; Nicotinamide; Nitrosochloramphenicol; Ammonium; NMN; Nitrite; Nitrate; Nisoldipine (M5); Nisoldipine (M5) Glucuronide; Norverapamil; Norverapamil Glucuronide; Nitrazepam, Benzalin, Neozepam; O2; octadecanoate (n-C18:0); O-Desmethylepigalantamine; O-Desmethylepigalantamine Glucuronide; O-Desmethylgalantamine; O-Desmethylgalantamine Glucuronide; Etravarine Monohydroxylated (M1, M2, M3); Etravarine Monohydroxylated Glucuronide (M7); P-Hydroxyphenobarbital; Phenobarbital O-Glucuronide; Ornithine; oxalate(2-); phenylacetate; Lead; p-Cresol; L-phenylalanine; Protoheme; p-hydroxyphenylpropionic acid; 3-(3-Hydroxyphenyl)Propionate Glucuronide; Phenacetin Glucuronide; hydrogenphosphate; Pimelate; (R)-Pantothenate; Propionate; Diphosphate; Phenylpropanoate; L-proline; Probenecid; Probenecid Acyl Beta-D-Glucuronide; Prontosil; Prontosil Glucuronide; Propranolol; Propranolol Glucuronide; Paroxetine Mi; Paroxetine Mii; Paroxetine Mii Glucuronide; Paroxetine Mi Glucuronide; Putrescine; pitavastatin; pitavastatin-glucuronide; pravastatin; pravastatin glucuronide; Pyridoxamine; Pyridoxal; Pyridoxine; R406; Lactam N-Glucuronide Of R406; R529; Glucuronide R529; R788 (Fostamatinib); Regorafenib.
Boundary reactions, extracellular space, both ways: regorafenib-N-ß-glucuronide; Repaglinide; Repaglinide Acyl-Beta-D-Glucuronide; D-ribose; Riboflavin; SKF 104557 (N-Despropyl Ropinirole); SKF 104557 Carbamyl Glucuronide; SKF 96990; SKF 96990 Glucuronide; Hydroxy Ropinirole; SKF 89124 Glucuronide; rosuvastatin; rosuvastatin-glucuronide; Salicin; Sb-611855 (Intermediate Of M3); Sb_Y (Intermediate Of M4); D-glucitol; SCH 488128; SCH 57871; SCH 57871 Glucuronide; selenate; selenite; D-serine; L-serine; Nw 1689 (N-Dealkylated Safinamide); Nw 1689 Acyl Glucuronide; Sulfathiazole; Sulfathiazole Glucuronide; Siroheme; simvastatin-acyl-glucuronide; 2-Sulfamoylacetylphenol; 2-Sulfamoylacetylphenol Glucuronide; simvastatin dihydroxy acid form; SN-38; SN38 glucuronide; sulfate; Spermidine; Sulfinpyrazone; Sulfinpyrazone Glucuronide; Sulfinpyrazone Sulfone; Sulfinpyrazone Sulfone Glucuronide; Sitagliptin; Sitagliptin M3 (Ether Glucuronide Conjugate Of A Hydroxylated Derivative); Sitagliptin M4 (N-Carbomyl Glucuronide Conjugate); Succinate; Sucrose; sulfoacetate; D-Tagaturonate; N-(2-Methyl-3-Chlorophenyl)-Anthranilic Acid; Taurine; taurocholate; taurochenodeoxycholate; Taurodeoxycholic acid; Troglitazone; Troglitazone Glucuronide; 5,6,7,8-Tetrahydrofolate; Thiamin; L-threonine; thiomethyl-sulphoxide-conjugate-acetaminophen; Thymidine; Tolfenamic Acid; Tolfenamic Acid 1A; Tolfenamic Acid 1B; Tolfenamic Acid 1X; Tolfenamic Acid 2; Tolfenamic Acid 2A; Tolfenamic Acid 3; Tolfenamic Acid 4; N-(2-Hydroxymethyl-3-Chlorophenyl)-Anthranilic Acid; N-(2-Hydroxymethyl-3-Chloro-4-Hydroxyphenyl)-Anthranilic Acid; N-(2-Formyl-3-Chlorophenyl) Anthranilic Acid; N-(2-Methyl-3- Chloro-4-Hydroxyphenyl)-Anthranilic Acid; Tolfenamic Acid M4A; N-(2-Methyl-3-Chloro-5-Hydroxyphenyl)-Anthranilic Acid; Tolfenamic Acid M5A; Tolfenamic Acid M5B; N-(2-Carboxy-3-Chlorophenyl)-Anthranilic Acid; N-(2-Methyl-3-Chloro-4-Metoxyphenyl)-Anthranilic Acid; Telmisartan; Telmisartan Glucuronide; trimethylamine; thiomethyl-conjugate-acetaminophen; Trimethylamine N-oxide; Tolcapone; Tolcapone N-Acetyl Amino Metabolite; Tolcapone N-Acetyl Amino Glucuronide; Tolcapone Amine Derivative; Tolcapone Amine Glucuronide; Tolcapone 3-Beta-D-Glucuronide; Tempol 1-O-Glucuronide And 4-O-Glucoside; Tempol 4-O-Glucoside; Tempol 4-O-Glucuronide; Tempol Hydroxylamine; Trehalose; L-tryptophan; thiomethyl-sulphoxide-acetaminophen-glucuronide; thiosulfate(2-); tetradecanoate (n-C14:0); L-tyrosine; uracil; Uridine; L-valine; Xanthine; aldehydo-D-xylose; Zinc.